TequiWA (maureencarey/paradigm): Lipid & Cell Wall Metabolism
Organism: an organism or community that the file does not name
3 reactions and 2 genes.
The model file names no subsystems; reactions are grouped by the subsystem or pathway that their identifiers have in BiGG, VMH, KEGG or MetaCyc, so a group may be only a fragment of its pathway.

1. GRTT2
   3-hydroxy-geranyl diphsophate + Isopentenyl diphosphate -> 3-hydroxy-farnesyl diphosphate + Diphosphate  (cytosol)
   Genes: BEWA_013690-t26_1-p1
   MetaNetX MNXR100430

2. FRTT2
   3-hydroxy-farnesyl diphosphate + Isopentenyl diphosphate -> 3-hydroxy-geranylgeranyl diphosphate + Diphosphate  (cytosol)
   Genes: BEWA_013690-t26_1-p1
   MetaNetX MNXR99651

3. CDP-Diacylglycerol synthetase (Saureus) (DASYN_SA)
   CTP + H+ + 0.02 Phosphatidate (Saureus) -> 0.02 CDPdiacylglycerol (Saureus) + Diphosphate  (cytosol)
   Genes: BEWA_000950-t26_1-p1
   MetaNetX MNXR97170

Genes: BEWA_013690-t26_1-p1, BEWA_000950-t26_1-p1